Glycerolipid metabolism in Shewanella oneidensis
Subsystem of Shewanella_oneidensis_MR-1_SEED_model (yw595/SEED), a genome-scale metabolic model of Shewanella oneidensis. It holds 3 reactions and 2 genes.
The model file names no subsystems; reactions are grouped by the subsystem or pathway that their identifiers have in BiGG, VMH, KEGG or MetaCyc, so a group may be only a fragment of its pathway.

1. ATP:glycerol 3-phosphotransferase (rxn00615), EC 2.7.1.30
   ATP + Glycerol => ADP + Glycerol-3-phosphate  (cytosol)
   Genes: peg.3789

2. ATP:1,2-diacylglycerol 3-phosphotransferase (rxn06139), EC 2.7.1.107
   ATP + 1,2-Diacyl-sn-glycerol => ADP + 1,2-diacyl-sn-glycerol 3-phosphate  (cytosol)
   Genes: peg.1970

3. 1,2-Diacyl-sn-glycerol 3-phosphate phosphohydrolase (rxn06138), EC 3.1.3.4, 3.1.3.81
   H2O + 1,2-diacyl-sn-glycerol 3-phosphate => Phosphate + H+ + 1,2-Diacyl-sn-glycerol  (cytosol)
   Genes: unknown gene